Geraniol degradation in Gramella forsetii (strain KT0803)
Subsystem of Path2Models BMID000000140425, a genome-scale metabolic model of Gramella forsetii (strain KT0803). It holds 7 reactions and 9 genes.
The model assigns no subsystems; reactions are grouped by the KEGG pathway of their KEGG reaction, so a group may be only a fragment of its pathway. Arrows are two-way because the pipeline did not curate directions.

1. 3-methylcrotonyl-CoA:acetyl-CoA C-acyltransferase, EC 2.3.1.16
   CoA + 5-methyl-3-oxo-4-hexenoyl-CoA <=> acetyl-CoA(4-) + 3-methylbut-2-enoyl-CoA  (intracellular)
   Genes: GFO_1045
   KEGG R08095

2. 7-methyl-3-oxo-6-octenoyl-CoA:acetyl-CoA C-acyltransferase, EC 2.3.1.-, 2.3.1.16
   CoA + 7-methyl-3-oxooct-6-enoyl-CoA OK <=> acetyl-CoA(4-) + 5-methylhex-4-enoyl-CoA  (intracellular)
   Genes: GFO_1045
   KEGG R08091

3. R08092, EC 1.3.99.-
   FADH2 + (2E)-5-methylhexa-2,4-dienoyl-CoA <=> 5-methylhex-4-enoyl-CoA + FAD  (intracellular)
   Genes: GFO_0131 or GFO_1044 or GFO_2389 or GFO_2905
   KEGG R08092

4. 3-hydroxy-3-(4-methylpent-3-en-1-yl)glutaryl-CoA acetate-lyase (7-methyl-3-oxooct-6-enoyl-CoA-forming), EC 4.1.3.26, 4.1.3.4
   4 H(+) + acetate + 7-methyl-3-oxooct-6-enoyl-CoA OK <=> 4 H(+) + 3-hydroxy-3-(4-methylpent-3-en-1-yl)glutaryl-CoA(5-)  (intracellular)
   Genes: GFO_2517
   KEGG R08090

5. R08087, EC 1.2.1.-
   H2O + (R)-(+)-citronellal + NAD(+) <=> H(+) + H(+) + NADH(2-) + citronellate  (intracellular)
   Genes: GFO_0958 or GFO_0967 or GFO_1513
   KEGG R08087

6. R08096, EC 1.2.1.-
   H2O + (S)-(-)-citronellal + NAD(+) <=> H(+) + H(+) + NADH(2-) + citronellate  (intracellular)
   Genes: GFO_0958 or GFO_0967 or GFO_1513
   KEGG R08096

7. R08086, EC 1.2.1.-, 1.2.1.86
   2 H(+) + NADH(2-) + geranate <=> geranial + H2O + NAD(+)  (intracellular)
   Genes: GFO_0958 or GFO_0967 or GFO_1513
   KEGG R08086